AGORA2 Staphylococcus aureus subsp aureus CBD 635: Unassigned
Organism: Staphylococcus aureus subsp aureus CBD 635
5 reactions and 4 genes.

reaction | equation | compartment | EC | gene rule | PMID
r0318i: Propanoate:CoA ligase (AMP-forming) irreversible | ATP + H+ + Propionate → Propinol adenylate + Diphosphate | cytosol | - | L230_RS15185 | -
r0220: Propinol Adenylate:Coa Ligase (AMP-Forming) Ec:6.2.1.17 Ec:6.2.1.1 | Propinol adenylate + CoA ⇌ AMP + H+ + Propanoyl-CoA | cytosol | 6.2.1.17 | L230_RS15185 | -
r0339: ATP:(R)-Glycerate 3-Phosphotransferase Ec:2.7.1.31 | ATP + D-glycerate → 3-Phospho-D-glycerate + ADP + H+ | cytosol | 2.7.1.31 | L230_RS17155 or L230_RS24610 | -
r0422: Isocitrate:NADP+ Oxidoreductase (Decarboxylating) Ec:1.1.1.42 | Isocitrate + NADP+ ⇌ oxalatosuccinate(3-) + H+ + NADPH | cytosol | 1.1.1.42 | L230_RS15380 | -
r0082: Oxalosuccinate:NADP+ Oxidoreductase (Decarboxylating) Ec:1.1.1.42 | oxalatosuccinate(3-) + H+ → 2-Oxoglutarate + CO2 | cytosol | 1.1.1.42 | L230_RS15380 | -